Path2Models BMID000000141719: Lysine degradation
Organism: Bifidobacterium longum subsp. infantis (strain 157F)
1 reaction and 1 gene.
The model assigns no subsystems; reactions are grouped by the KEGG pathway of their KEGG reaction, so a group may be only a fragment of its pathway. Arrows are two-way because the pipeline did not curate directions.

- H(+) + NADH(2-) + acetoacetyl-CoA(4-) ⇌ (S)-3-hydroxybutanoyl-CoA(4-) + NAD(+) in the intracellular. (S)-3-Hydroxybutanoyl-CoA:NAD+ oxidoreductase (EC 1.1.1.157, 1.1.1.211, 1.1.1.35), encoded by BLIF_1433. KEGG R01975.